Cardiolipin Biosynthesis CL(18:1(9Z)/18:1(11Z)/22:6(4Z,7Z,10Z,13Z,16Z,19Z)/16:1(9Z)) (SMP0079230, PW080246)

Organism: Bos taurus
Category: Metabolite Pathway / Metabolic
Propagated by homology from SMP0029032

Summary:
Cardiolipin (CL) is an important component of the inner mitochondrial membrane where it constitutes about 20% of the total lipid composition. It is essential for the optimal function of numerous enzymes that are involved in mitochondrial energy metabolism. (Wikipedia) Cardiolipin biosynthesis occurs mainly in the mitochondria, but there also exists an alternative synthesis route for CDP-diacylglycerol that takes place in the endoplasmic reticulum. This second route may supplement this pathway. All membrane-localized enzymes are coloured dark green in the image. First, dihydroxyacetone phosphate (or glycerone phosphate) from glycolysis is used by the cytosolic enzyme glycerol-3-phosphate dehydrogenase [NAD(+)] to synthesize sn-glycerol 3-phosphate. Second, the mitochondrial outer membrane enzyme glycerol-3-phosphate acyltransferase esterifies an acyl-group to the sn-1 position of sn-glycerol 3-phosphate to form 1-acyl-sn-glycerol 3-phosphate (lysophosphatidic acid or LPA). Third, the enzyme 1-acyl-sn-glycerol-3-phosphate acyltransferase converts LPA into phosphatidic acid (PA or 1,2-diacyl-sn-glycerol 3-phosphate) by esterifying an acyl-group to the sn-2 position of the glycerol backbone. PA is then transferred to the inner mitochondrial membrane to continue cardiolipin synthesis. Fourth, magnesium-dependent phosphatidate cytidylyltransferase catalyzes the conversion of PA into CDP-diacylglycerol. Fifth, CDP-diacylglycerol--glycerol-3-phosphate 3-phosphatidyltransferase synthesizes phosphatidylglycerophosphate (PGP). Sixth, phosphatidylglycerophosphatase and protein-tyrosine phosphatase dephosphorylates PGP to form phosphatidylglycerol (PG). Last, cardiolipin synthase catalyzes the synthesis of cardiolipin by transferring a phosphatidyl group from a second CDP-diacylglycerol to PG. It requires a divalent metal cation cofactor.

Proteins:
Glycerol-3-phosphate dehydrogenase [NAD(+)], cytoplasmic (GPD1, Q5EA88); Phosphatidate cytidylyltransferase 2 (CDS2, A0JNC1); Dihydroxyacetone phosphate acyltransferase (GNPAT, A4IF87); CDP-diacylglycerol--glycerol-3-phosphate 3-phosphatidyltransferase, mitochondrial (PGS1, Q2KJ28); CRLS1 protein (CRLS1, A5PJS7); Protein tyrosine phosphatase, mitochondrial 1 (PTPMT1, Q2NKZ7); 1-acyl-sn-glycerol-3-phosphate acyltransferase delta (AGPAT4, Q5E9R2)

Metabolites:
CDP-DG(18:1(9Z)/18:1(11Z)); CDP-DG(22:6(4Z,7Z,10Z,13Z,16Z,19Z)/16:1(9Z)); CL(18:1(9Z)/18:1(11Z)/22:6(4Z,7Z,10Z,13Z,16Z,19Z)/16:1(9Z)); Coenzyme A; Cytidine monophosphate; Cytidine triphosphate; Dihydroxyacetone phosphate; Glycerol 3-phosphate; Hydrogen Ion; LPA(18:1(9Z)/0:0); NAD; NADH; Oleoyl-CoA; PA(18:1(9Z)/18:1(11Z)); PG(18:1(9Z)/18:1(11Z)); PGP(18:1(9Z)/18:1(11Z)); Phosphate; Pyrophosphate; Water; cis-Vaccenoyl-CoA

Reactions:
1. NADH + Dihydroxyacetone phosphate + Hydrogen Ion => NAD + Glycerol 3-phosphate; catalysed by Glycerol-3-phosphate dehydrogenase [NAD(+)], cytoplasmic (GPD1)
2. Oleoyl-CoA + Glycerol 3-phosphate => Coenzyme A + LPA(18:1(9Z)/0:0); catalysed by Dihydroxyacetone phosphate acyltransferase (GNPAT)
3. LPA(18:1(9Z)/0:0) + cis-Vaccenoyl-CoA => Coenzyme A + PA(18:1(9Z)/18:1(11Z)); catalysed by 1-acyl-sn-glycerol-3-phosphate acyltransferase delta (AGPAT4)
4. Transport: PA(18:1(9Z)/18:1(11Z)) [Mitochondrial Outer Membrane] => PA(18:1(9Z)/18:1(11Z)) [Mitochondrial Inner Membrane]
5. Cytidine triphosphate + PA(18:1(9Z)/18:1(11Z)) => CDP-DG(18:1(9Z)/18:1(11Z)) + Pyrophosphate; catalysed by Phosphatidate cytidylyltransferase 2 (CDS2); EC 2.7.7.41
6. CDP-DG(18:1(9Z)/18:1(11Z)) + Glycerol 3-phosphate => Cytidine monophosphate + PGP(18:1(9Z)/18:1(11Z)); catalysed by CDP-diacylglycerol--glycerol-3-phosphate 3-phosphatidyltransferase, mitochondrial (PGS1); EC 2.7.8.5
7. Water + PGP(18:1(9Z)/18:1(11Z)) => PG(18:1(9Z)/18:1(11Z)) + Phosphate; catalysed by Protein tyrosine phosphatase, mitochondrial 1 (PTPMT1)
8. PG(18:1(9Z)/18:1(11Z)) + CDP-DG(22:6(4Z,7Z,10Z,13Z,16Z,19Z)/16:1(9Z)) => Cytidine monophosphate + CL(18:1(9Z)/18:1(11Z)/22:6(4Z,7Z,10Z,13Z,16Z,19Z)/16:1(9Z)); catalysed by CRLS1 protein (CRLS1)

Linked pathways:
Glycolysis via Dihydroxyacetone phosphate

References:
PMID 22409430, PMID 16305752, PMID 19393038